Citric acid cycle in Streptococcus mutans TCI 278
Subsystem of AGORA2 Streptococcus mutans TCI 278, a genome-scale metabolic model of Streptococcus mutans TCI 278, version 2.01. It holds 11 reactions and 13 genes.

- Citrate <=> cis-Aconitate + Water in the cytosol. aconitase (half-reaction A, Citrate hydro-lyase) (EC 4.2.1.3), encoded by unknown gene and (KC5_RS0102955 or WP_002276543.1).
- cis-Aconitate + Water <=> Isocitrate in the cytosol. aconitase (half-reaction B, Isocitrate hydro-lyase) (EC 4.2.1.3), encoded by unknown gene and (KC5_RS0102955 or WP_002276543.1).
- Isocitrate + Nicotinamide adenine dinucleotide <=> 2-Oxoglutarate + Carbon dioxide + Nicotinamide adenine dinucleotide - reduced in the cytosol. isocitrate dehydrogenase NAD (EC 1.1.1.41), no gene assigned.
- Isocitrate + Nicotinamide adenine dinucleotide phosphate <=> 2-Oxoglutarate + Carbon dioxide + Nicotinamide adenine dinucleotide phosphate - reduced in the cytosol. isocitrate dehydrogenase (NADP) (EC 1.1.1.42), no gene assigned.
- Citrate => Acetate + Oxaloacetate in the cytosol. Citrate Lyase (EC 4.1.3.6), encoded by KC5_RS0104505 or KC5_RS0104510 or KC5_RS0104500.
- ITP(3-) + Oxaloacetate => Carbon dioxide + IDP(3-) + Phosphoenolpyruvate in the cytosol. ITP oxaloacetate carboxy lyase adding ITP phosphoenolpyruvate forming, irreversible, encoded by WP_019320682.1 or KC5_RS0104730.
- Citrate + Coenzyme A + proton <=> Acetyl-CoA + Water + Oxaloacetate in the cytosol. Oxaloacetate synthase, reversible (EC 2.3.3.1, 2.3.3.3, 4.1.3.7), encoded by KC5_RS0102960 or (KC5_RS0106065 or I6L88_RS02730).
- ATP + Oxaloacetate => ADP + Carbon dioxide + Phosphoenolpyruvate in the cytosol. phosphoenolpyruvate carboxykinase (EC 4.1.1.49), encoded by KC5_RS0106085.
- 2-Demethylmenaquinol 8 + Fumarate => 2-Demethylmenaquinone 8 + Succinate in the cytosol. fumarate reductase (EC 1.3.99.1), no gene assigned.
- Fumarate + Ubiquinol-8 => Ubiquinone-8 + Succinate in the cytosol. fumarate reductase (EC 1.3.99.1), no gene assigned.
- L-malate + Nicotinamide adenine dinucleotide => Carbon dioxide + Nicotinamide adenine dinucleotide - reduced + Pyruvate in the cytosol. malic enzyme (NAD) (EC 1.1.1.38), encoded by WP_019320622.1 or KC5_RS0100580.

Genes: KC5_RS0102955, WP_002276543.1, KC5_RS0104505, KC5_RS0104510, KC5_RS0104500, WP_019320622.1, KC5_RS0100580, WP_019320682.1, KC5_RS0104730, KC5_RS0102960, KC5_RS0106065, I6L88_RS02730, KC5_RS0106085